One subsystem of metaCycRxns (SysBioChalmers/RAVEN), a genome-scale metabolic model of an organism or community that the file does not name: 3 reactions.

1. 5,6-Dihydrouracil:NADP+ oxidoreductase, EC 1.3.1.2
   Hydrouracil + NADP <-> NADPH + H+ + Uracil

2. 5,6-Dihydrouracil amidohydrolase, EC 3.5.2.2
   Hydrouracil + H2O <-> 3-Ureidopropanoate + H+

3. N-Carbamoyl-beta-alanine amidohydrolase, EC 3.5.1.6
   3-Ureidopropanoate + 2 H+ + H2O -> NH3 + beta-Alanine + CO2

Subsystem: uracil degradation I (reductive)